Pyruvate metabolism in Yersinia pseudotuberculosis serotype I (strain IP32953)
Subsystem of Path2Models BMID000000141661, a genome-scale metabolic model of Yersinia pseudotuberculosis serotype I (strain IP32953). It holds 39 reactions and 51 genes.
The model assigns no subsystems; reactions are grouped by the KEGG pathway of their KEGG reaction, so a group may be only a fragment of its pathway. Arrows are two-way because the pipeline did not curate directions.

- CoA + acetyl phosphate(2-) <=> acetyl-CoA(4-) + phosphate in the intracellular. acetyl-CoA:phosphate acetyltransferase (EC 2.3.1.8), encoded by YPTB2598.
- dihydrolipoylprotein + acetyl-CoA(4-) <=> CoA + [Dihydrolipoyllysine-residue acetyltransferase] S-acetyldihydrolipoyllysine in the intracellular. acetyl-CoA:enzyme N6-(dihydrolipoyl)lysine S-acetyltransferase (EC 2.3.1.12), encoded by YPTB0714 or YPTB0118 or YPTB0713 or YPTB0715.
- H(+) + [Dihydrolipoyllysine-residue acetyltransferase] S-acetyldihydrolipoyllysine + Thiamine diphosphate <=> 2-Hydroxyethyl-ThPP + Enzyme N6-(lipoyl)lysine in the intracellular. R03270 (EC 1.2.4.1), encoded by YPTB0713 or YPTB0118 or YPTB0714 or YPTB0715.
- H(+) + H(+) + pyruvate + Thiamine diphosphate <=> CO(2) + 2-Hydroxyethyl-ThPP in the intracellular. pyruvate:thiamin diphosphate acetaldehydetransferase (decarboxylating) (EC 1.2.4.1, 2.2.1.6, 4.1.1.1), encoded by YPTB0713 or YPTB0134 or YPTB0135 or YPTB0675 or YPTB0676 or YPTB2216 or YPTB2217 or YPTB0118 or YPTB0714 or YPTB0715.
- CO(2) + ADP + phosphoenolpyruvate <=> ATP + oxaloacetate in the intracellular. ATP:oxaloacetate carboxy-lyase (transphosphorylating;phosphoenolpyruvate-forming) (EC 4.1.1.49), encoded by YPTB3762 or YPTB0108.
- H(+) + NADH(2-) + oxaloacetate <=> NAD(+) + (S)-malate in the intracellular. (S)-malate:NAD+ oxidoreductase (EC 1.1.1.299, 1.1.1.37, 1.1.1.38), encoded by YPTB0460.
- H2O + fumarate(2-) <=> (S)-malate in the intracellular. (S)-malate hydro-lyase (fumarate-forming) (EC 4.2.1.2), encoded by YPTB0796 or YPTB2186.
- NAD(+) + (S)-malate <=> NADH(2-) + CO(2) + pyruvate in the intracellular. (S)-malate:NAD+ oxidoreductase (decarboxylating) (EC 1.1.1.38, 1.1.1.39, 1.1.1.40, 4.1.1.3), encoded by YPTB1526 or YPTB2756.
- H(+) + oxaloacetate + phosphate <=> CO(2) + H2O + phosphoenolpyruvate in the intracellular. phosphate:oxaloacetate carboxy-lyase (adding phosphate;phosphoenolpyruvate-forming) (EC 4.1.1.31), encoded by YPTB0108 or YPTB3762.
- CO(2) + pyruvate + NADPH <=> NADP(+) + (S)-malate in the intracellular. (S)-Malate:NADP+ oxidoreductase(oxaloacetate-decarboxylating) (EC 1.1.1.38, 1.1.1.39, 1.1.1.40, 4.1.1.3), encoded by YPTB2756.
- H2O + acetyl-CoA(4-) + glyoxylate <=> H(+) + CoA + (S)-malate in the intracellular. acetyl-CoA:glyoxylate C-acetyltransferase (thioester-hydrolysing, carboxymethyl-forming) (EC 2.3.3.9, 4.1.3.2), encoded by YPTB3657.
- pyruvate + (S)-malate <=> (S)-lactate + oxaloacetate in the intracellular. (S)-Lactate:oxaloacetate oxidoreductase (EC 1.1.99.7), encoded by YPTB1578.
- 2 H(+) + pyruvate + 2 ferrocytochrome c <=> (S)-lactate + 2 ferricytochrome c in the intracellular. (S)-Lactate:ferricytochrome-c 2-oxidoreductase (EC 1.1.2.3), encoded by YPTB1578.
- H(+) + NADH(2-) + pyruvate <=> (S)-lactate + NAD(+) in the intracellular. (S)-Lactate:NAD+ oxidoreductase (EC 1.1.1.27), encoded by YPTB1578.
- H2O + acetaldehyde + NAD(+) <=> 2 H(+) + NADH(2-) + acetate in the intracellular. Acetaldehyde:NAD+ oxidoreductase (EC 1.17.1.4, 1.2.1.18, 1.2.1.19, 1.2.1.21, 1.2.1.22, 1.2.1.24, 1.2.1.28, 1.2.1.3, 1.2.1.31, 1.2.1.32, 1.2.1.36, 1.2.1.39, 1.2.1.41, 1.2.1.46, 1.2.1.47, 1.2.1.48, 1.2.1.5, 1.2.1.69, 1.2.1.8, 1.5.1.12), encoded by YPTB2197.
- acetyl phosphate(2-) + ADP <=> acetate + ATP in the intracellular. ATP:acetate phosphotransferase (EC 2.7.2.1, 2.7.2.15), encoded by YPTB2597.
- H2O + pyruvate + Ubiquinone <=> CO(2) + acetate + Ubiquinol in the intracellular. pyruvate:ubiquinone oxidoreductase (EC 1.2.5.1), encoded by YPTB1384.
- H(+) + acetate + ATP <=> diphosphate(3-) + acetyl AMP in the intracellular. ATP:acetate adenylyltransferase (EC 6.2.1.1), encoded by YPTB0308.
- H(+) + AMP + acetyl-CoA(4-) <=> CoA + acetyl AMP in the intracellular. acetyl adenylate:CoA acetyltransferase (EC 6.2.1.1), encoded by YPTB0308.
- acetyl phosphate(2-) + phosphate <=> diphosphate(3-) + acetate in the intracellular. diphosphate:acetate phosphotransferase (EC 2.7.2.12), encoded by YPTB2597.
- H2O + NADP(+) + acetaldehyde <=> 2 H(+) + acetate + NADPH in the intracellular. Acetaldehyde:NADP+ oxidoreductase (EC 1.2.1.3, 1.2.1.4, 1.2.1.5), encoded by YPTB2197.
- H2O + acetyl phosphate(2-) <=> H(+) + acetate + phosphate in the intracellular. Acetyl phosphate phosphohydrolase (EC 3.6.1.7), encoded by YPTB1464.
- CoA + acetate + ATP <=> acetyl-CoA(4-) + ADP + phosphate in the intracellular. Acetate:CoA ligase (ADP-forming) (EC 6.2.1.13), encoded by YPTB0308.
- H2O + acetyl-CoA(4-) + 3-methyl-2-oxobutanoate <=> H(+) + CoA + (2S)-2-isopropylmalate(2-) in the intracellular. acetyl-CoA:3-methyl-2-oxobutanoate C-acetyltransferase (thioester-hydrolysing, carboxymethyl-forming) (EC 2.3.3.13, 4.1.3.12), encoded by YPTB0672.
- H(+) + NADH(2-) + acetyl-CoA(4-) <=> CoA + acetaldehyde + NAD(+) in the intracellular. acetaldehyde:NAD+ oxidoreductase (CoA-acetylating) (EC 1.2.1.10), encoded by YPTB2103.
- H(+) + NADH(2-) + Enzyme N6-(lipoyl)lysine <=> dihydrolipoylprotein + NAD(+) in the intracellular. enzyme N6-(dihydrolipoyl)lysine:NAD+ oxidoreductase (EC 1.8.1.4), encoded by YPTB0118 or YPTB0715 or YPTB1147 or YPTB1148 or YPTB0713 or YPTB0714.
- H(+) + NADH(2-) + pyruvate <=> (R)-lactate + NAD(+) in the intracellular. (R)-Lactate:NAD+ oxidoreductase (EC 1.1.1.28), encoded by YPTB1218 or YPTB2248.
- H(+) + (R)-lactate + glutathione <=> (R)-S-lactoylglutathionate(1-) + H2O in the intracellular. (R)-S-Lactoylglutathione hydrolase (EC 3.1.2.6), encoded by YPTB2967.
- methylglyoxal + glutathione <=> (R)-S-lactoylglutathionate(1-) in the intracellular. (R)-S-Lactoylglutathione methylglyoxal-lyase (isomerizing) (EC 4.4.1.5), encoded by YPTB2295.
- CoA + pyruvate <=> acetyl-CoA(4-) + formate in the intracellular. Acetyl-CoA:formate C-acetyltransferase (EC 1.97.1.4, 2.3.1.54), encoded by YPTB1408 or YPTB0118 or YPTB0713 or YPTB0714 or YPTB0715.
- H(+) + malonyl-CoA(5-) + ADP + phosphate <=> acetyl-CoA(4-) + ATP + bicarbonate in the intracellular. Acetyl-CoA:carbon-dioxide ligase (ADP-forming) (EC 6.4.1.2), encoded by YPTB2616 or YPTB2987 or YPTB3571 or YPTB3572.
- H(+) + CO(2) + reduced ferredoxin + acetyl-CoA(4-) <=> CoA + oxidized ferredoxin + pyruvate in the intracellular. pyruvate:ferredoxin 2-oxidoreductase (CoA-acetylating) (EC 1.2.7.-, 1.2.7.1), encoded by YPTB0118 or YPTB0713 or YPTB0714 or YPTB0715 or YPTB1408 or YPTB2253.
- pyruvate + ATP <=> H(+) + ADP + phosphoenolpyruvate in the intracellular. ATP:pyruvate 2-O-phosphotransferase (EC 2.7.1.40), encoded by YPTB2047 or YPTB2306 or YPTB2845 or YPTB2318.
- H2O + pyruvate + ATP <=> 2 H(+) + AMP + phosphoenolpyruvate + phosphate in the intracellular. ATP:pyruvate,water phosphotransferase (EC 2.7.9.2), encoded by YPTB2318 or YPTB2047 or YPTB2306.
- pyruvate + ribonucleoside triphosphate <=> ribonucleoside diphosphate + phosphoenolpyruvate in the intracellular. NTP:pyruvate O2-phosphotransferase (EC 2.7.1.40), encoded by YPTB2047 or YPTB2306 or YPTB2318.
- H(+) + oxaloacetate + GTP <=> CO(2) + GDP(2-) + phosphoenolpyruvate in the intracellular. GTP:oxaloacetate carboxy-lyase (adding GTP;phosphoenolpyruvate-forming) (EC 4.1.1.32), encoded by YPTB0108 or YPTB3762.
- H(+) + CO(2) + phosphoenolpyruvate + IDP <=> ITP(3-) + oxaloacetate in the intracellular. ITP:oxaloacetate carboxy-lyase (adding ITP; phosphoenolpyruvate-forming) (EC 4.1.1.32, 4.1.1.49), encoded by YPTB0108 or YPTB3762.
- H(+) + oxaloacetate + NADPH <=> NADP(+) + (S)-malate in the intracellular. (S)-malate:NADP+ oxidoreductase (EC 1.1.1.299, 1.1.1.82), encoded by YPTB0460.
- succinate(2-) + Ubiquinone <=> Ubiquinol + fumarate(2-) in the intracellular. Succinate:ubiquinone oxidoreductase (EC 1.3.5.1), encoded by YPTB0410 or YPTB0411 or YPTB0412 or YPTB0413 or YPTB1143 or YPTB1144 or YPTB1145 or YPTB1146.

Genes: YPTB2197, YPTB0713, YPTB0134, YPTB0135, YPTB0675, YPTB0676, YPTB2216, YPTB2217, YPTB0118, YPTB0714, YPTB0715, YPTB2047, YPTB2306, YPTB2845, YPTB2318, YPTB1147, YPTB1148, YPTB3762, YPTB0108, YPTB0796, YPTB2186, YPTB0460, YPTB0672, YPTB2103, YPTB2598, YPTB2597, YPTB2295, YPTB1218, YPTB2248, YPTB2967, YPTB1526, YPTB2756, YPTB1408, YPTB3657, YPTB1578, YPTB1384, YPTB0308, YPTB2616, YPTB2987, YPTB3571, YPTB3572, YPTB1464, YPTB2253, YPTB0410, YPTB0411, YPTB0412, YPTB0413, YPTB1143, YPTB1144, YPTB1145, YPTB1146